Organism: Rattus norvegicus
Category: Metabolic
Propagated by homology from PW024612

## Description
A triglyceride (TG, triacylglycerol, TAG, or triacylglyceride) is an ester derived from glycerol and three fatty acids. Triglycerides are the main constituents of body fat in humans and other animals, as well as vegetable fat. They are also present in the blood to enable the bidirectional transference of adipose fat and blood glucose from the liver, and are a major component of human skin oils. (Wikipedia) De novo biosynthesis of triglycerides is also known as the phosphatidic acid pathway, and it is mainly associated with the liver and adipose tissue. All membrane-localized enzymes are coloured dark green in the image. First, dihydroxyacetone phosphate (or glycerone phosphate) from glycolysis is used by the cytosolic enzyme glycerol-3-phosphate dehydrogenase [NAD(+)] to synthesize sn-glycerol 3-phosphate. Second, the mitochondrial outer membrane enzyme glycerol-3-phosphate acyltransferase esterifies an acyl-group to the sn-1 position of sn-glycerol 3-phosphate to form 1-acyl-sn-glycerol 3-phosphate (lysophosphatidic acid or LPA). The next three steps are localized to the endoplasmic reticulum membrane. The enzyme 1-acyl-sn-glycerol-3-phosphate acyltransferase converts LPA into phosphatidic acid (1,2-diacyl-sn-glycerol 3-phosphate) by esterifying an acyl-group to the sn-2 position of the glycerol backbone. Next, magnesium-dependent phosphatidate phosphatase catalyzes the conversion of phosphatidic acid into diacylglycerol. Last, the enzyme diacylglycerol O-acyltransferase synthesizes triacylglycerol from diacylglycerol and a fatty acyl-CoA.

## Proteins
Glycerol-3-phosphate dehydrogenase [NAD(+)], cytoplasmic (Gpd1, Q5I0F4)

## Metabolites
Coenzyme A; DG(22:1(13Z)/20:5(5Z,8Z,11Z,14Z,17Z)/0:0); Dihydroxyacetone phosphate; Eicosapentaenoyl-CoA; Erucoyl-CoA; Glycerol 3-phosphate; Hydrogen Ion; Linoleoyl-CoA; LysoPA(22:1(13Z)/0:0); NAD; NADH; PA(22:1(13Z)/20:5(5Z,8Z,11Z,14Z,17Z)); Phosphate; TG(22:1(13Z)/20:5(5Z,8Z,11Z,14Z,17Z)/18:2(9Z,12Z)); Water

## Reactions among these elements
1. Dihydroxyacetone phosphate + NADH => Glycerol 3-phosphate + NAD; enzyme: Glycerol-3-phosphate dehydrogenase [NAD(+)], cytoplasmic
2. Erucoyl-CoA + Glycerol 3-phosphate => Coenzyme A + LysoPA(22:1(13Z)/0:0); enzyme: Glycerol-3-phosphate acyltransferase (Gpat2)
3. LysoPA(22:1(13Z)/0:0) + Eicosapentaenoyl-CoA => Coenzyme A + PA(22:1(13Z)/20:5(5Z,8Z,11Z,14Z,17Z)); enzyme: 1-Acyl-sn-glycerol-3-phosphate acyltransferase
4. PA(22:1(13Z)/20:5(5Z,8Z,11Z,14Z,17Z)) + Water => DG(22:1(13Z)/20:5(5Z,8Z,11Z,14Z,17Z)/0:0) + Phosphate; enzyme: Phosphatidate phosphatase
5. DG(22:1(13Z)/20:5(5Z,8Z,11Z,14Z,17Z)/0:0) + Linoleoyl-CoA => TG(22:1(13Z)/20:5(5Z,8Z,11Z,14Z,17Z)/18:2(9Z,12Z)) + Coenzyme A; enzyme: Diacylglycerol O-acyltransferase

Pathway: De Novo Triacylglycerol Biosynthesis TG(22:1(13Z)/20:5(5Z,8Z,11Z,14Z,17Z)/18:2(9Z,12Z)) (PW174206)